One subsystem of GCA_000011065.1 (dienerlab/2026_strain_course), a genome-scale metabolic model of an organism or community that the file does not name: 18 reactions and 5 genes.

reaction | equation | compartment | EC | gene rule | PMID
Phenyllactate:NAD+ oxidoreductase | NAD + PLCT <-> H+ + NADH + Phenylpyruvate | cytosol | 1.1.1.110 | AE015928_1_1612 | -
L-Phenylalanine:2-oxoglutarate aminotransferase | 2-Oxoglutarate + L-Phenylalanine <-> L-Glutamate + Phenylpyruvate | cytosol | 2.6.1.1, 2.6.1.57, 2.6.1.27 | AE015928_1_2474 or AE015928_1_3461 or AE015928_1_3813 or AE015928_1_754 | -
L-Aspartate:2-oxoglutarate aminotransferase | 2-Oxoglutarate + L-Aspartate <-> L-Glutamate + Oxaloacetate | cytosol | 2.6.1.1, 2.6.1.57, 2.6.1.27 | AE015928_1_2474 or AE015928_1_3461 or AE015928_1_3813 or AE015928_1_754 | -
L-Tryptophan:2-oxoglutarate aminotransferase | 2-Oxoglutarate + L-Tryptophan <-> L-Glutamate + Indolepyruvate | cytosol | 2.6.1.1, 2.6.1.57, 2.6.1.27 | AE015928_1_2474 or AE015928_1_3461 or AE015928_1_3813 or AE015928_1_754 | -
L-Tyrosine:2-oxoglutarate aminotransferase | 2-Oxoglutarate + L-Tyrosine <-> L-Glutamate + p-hydroxyphenylpyruvate | cytosol | 2.6.1.1, 2.6.1.57, 2.6.1.27 | AE015928_1_2474 or AE015928_1_3461 or AE015928_1_3813 or AE015928_1_754 | -
L-Cysteine:2-oxoglutarate aminotransferase | 2-Oxoglutarate + L-Cysteine <-> L-Glutamate + Mercaptopyruvate | cytosol | 2.6.1.1, 2.6.1.57, 2.6.1.27 | AE015928_1_2474 or AE015928_1_3461 or AE015928_1_3813 or AE015928_1_754 | -
L-Cysteate:2-oxoglutarate aminotransferase | 2-Oxoglutarate + L-Cysteate <-> L-Glutamate + 3-Sulfopyruvate | cytosol | 2.6.1.1, 2.6.1.57, 2.6.1.27 | AE015928_1_2474 or AE015928_1_3461 or AE015928_1_3813 or AE015928_1_754 | -
3-Sulfino-L-alanine:2-oxoglutarate aminotransferase | 2-Oxoglutarate + 3-Sulfinoalanine <-> L-Glutamate + 3-Sulfinopyruvate | cytosol | 2.6.1.1, 2.6.1.57, 2.6.1.27 | AE015928_1_2474 or AE015928_1_3461 or AE015928_1_3813 or AE015928_1_754 | -
5-Hydroxy-L-tryptophan:2-oxoglutarate aminotransferase | 2-Oxoglutarate + 5-Hydroxy-L-tryptophan <-> L-Glutamate + 5-Hydroxyindolepyruvate | cytosol | 2.6.1.1, 2.6.1.57, 2.6.1.27 | AE015928_1_2474 or AE015928_1_3461 or AE015928_1_3813 or AE015928_1_754 | -
2-keto-4-methylthiobutyrate transamination | L-Glutamate + 4-methylthio 2-oxobutyrate <-> 2-Oxoglutarate + L-Methionine | cytosol | 2.6.1.1, 2.6.1.57, 2.6.1.27 | AE015928_1_2474 or AE015928_1_3461 or AE015928_1_3813 or AE015928_1_754 | -
L-erythro-4-Hydroxyglutamate:2-oxoglutarate aminotransferase | 2-Oxoglutarate + (2S,4R)-2-amino-4-hydroxypentanedioate <-> L-Glutamate + (2R)-2-hydroxy-4-oxopentanedioate | cytosol | 2.6.1.1, 2.6.1.57, 2.6.1.27 | AE015928_1_2474 or AE015928_1_3461 or AE015928_1_3813 or AE015928_1_754 | -
4-hydroxyphenyllactate:NAD+ oxidoreductase | NAD + HPL <-> H+ + NADH + p-hydroxyphenylpyruvate | cytosol | 1.1.1.110 | AE015928_1_1612 | -
(R)-3-(4-hydroxyphenyl)lactate:NAD+ 2-oxidoreductase | NAD + (R)-3-(4-Hydroxyphenyl)lactate <-> H+ + NADH + p-hydroxyphenylpyruvate | cytosol | 1.1.1.110 | AE015928_1_1612 | -
4-Hydroxyphenyllactate:NADP+ oxidoreductase | NADP + HPL <-> H+ + NADPH + p-hydroxyphenylpyruvate | cytosol | 1.1.1.110 | AE015928_1_1612 | -
(R)-3-(4-hydroxyphenyl)lactate:NADP+ 2-oxidoreductase | NADP + (R)-3-(4-Hydroxyphenyl)lactate <-> H+ + NADPH + p-hydroxyphenylpyruvate | cytosol | 1.1.1.110 | AE015928_1_1612 | -
Indolelactate:NAD+ oxidoreductase | NAD + Indolelactate <-> H+ + NADH + Indolepyruvate | cytosol | 1.1.1.110 | AE015928_1_1612 | -
L-arogenate:2-oxoglutarate aminotransferase | Oxaloacetate + Pretyrosine <-> L-Aspartate + Prephenate | cytosol | 2.6.1.1, 2.6.1.57, 2.6.1.27 | AE015928_1_2474 or AE015928_1_3461 or AE015928_1_3813 or AE015928_1_754 | -
Phenyllactate:NADP+ oxidoreductase | NADP + PLCT <-> H+ + NADPH + Phenylpyruvate | cytosol | 1.1.1.110 | AE015928_1_1612 | -

Genes: AE015928_1_2474, AE015928_1_3461, AE015928_1_3813, AE015928_1_754, AE015928_1_1612

Subsystem: L-phenylalanine degradation VI (Stickland reaction)